Path2Models BMID000000141940: Benzoate degradation
Organism: Clostridium botulinum A str. ATCC 3502
11 reactions and 11 genes.
The model assigns no subsystems; reactions are grouped by the KEGG pathway of their KEGG reaction, so a group may be only a fragment of its pathway. Arrows are two-way because the pipeline did not curate directions.

1. Acetyl-CoA:acetyl-CoA C-acetyltransferase, EC 2.3.1.16, 2.3.1.9
   CoA + acetoacetyl-CoA(4-) ⇌ 2 acetyl-CoA(4-)  (intracellular)
   Genes: CBO_RS15725
   KEGG R00238

2. acetaldehyde:NAD+ oxidoreductase (CoA-acetylating), EC 1.2.1.10
   H(+) + NADH(2-) + acetyl-CoA(4-) ⇌ CoA + acetaldehyde + NAD(+)  (intracellular)
   Genes: adhE or CBO_RS10300 or MetaCyc_GJ72_2171_MONOMER or MetaCyc_GJ72_2182_MONOMER
   KEGG R00228

3. 2-Hydroxymuconate semialdehyde:NAD+ 6-oxidoreductase, EC 1.2.1.-, 1.2.1.32, 1.2.1.85
   2-Hydroxymuconate semialdehyde + H2O + NAD(+) ⇌ H(+) + NADH(2-) + (3E)-2-oxohex-3-enedioate  (intracellular)
   Genes: MetaCyc_GJ72_1323_MONOMER
   KEGG R02762

4. 4-Oxalocrotonate carboxy-lyase, EC 4.1.1.77
   H(+) + (3E)-2-oxohex-3-enedioate ⇌ CO(2) + 2-Hydroxy-2,4-pentadienoate  (intracellular)
   KEGG R02602

5. Glutaconyl-1-CoA carboxy-lyase, EC 1.3.8.6, 4.1.1.70
   H(+) + trans-glutaconyl-CoA ⇌ CO(2) + crotonoyl-CoA(4-)  (intracellular)
   KEGG R03028

6. (S)-3-Hydroxybutanoyl-CoA hydro-lyase, EC 4.2.1.-, 4.2.1.116, 4.2.1.17, 4.2.1.55
   H2O + crotonoyl-CoA(4-) ⇌ (S)-3-hydroxybutanoyl-CoA(4-)  (intracellular)
   Genes: CBO_RS15735
   KEGG R03026

7. (S)-3-Hydroxybutanoyl-CoA:NADP+ oxidoreductase, EC 1.1.1.157, 1.1.1.35
   H(+) + acetoacetyl-CoA(4-) + NADPH ⇌ (S)-3-hydroxybutanoyl-CoA(4-) + NADP(+)  (intracellular)
   Genes: CBO_RS15730
   KEGG R01976

8. 4-Carboxymuconolactone carboxy-lyase, EC 4.1.1.44
   H(+) + 2-(carboxylatomethyl)-5-oxo-2,5-dihydro-2-furoate(2-) ⇌ CO(2) + 5-oxo-4,5-dihydro-2-furylacetate  (intracellular)
   Genes: MetaCyc_GJ72_1885_MONOMER or MetaCyc_GJ72_2047_MONOMER
   KEGG R03470

9. 4-carboxymethylbut-3-en-4-olide enol-lactonohydrolase, EC 3.1.1.24
   H2O + 5-oxo-4,5-dihydro-2-furylacetate ⇌ H(+) + 3-oxoadipate  (intracellular)
   KEGG R02991

10. 2-Carboxy-2,5-dihydro-5-oxofuran-2-acetate lyase (decyclizing), EC 5.5.1.2
   H(+) + 3-carboxy-cis,cis-muconate(3-) ⇌ 2-(carboxylatomethyl)-5-oxo-2,5-dihydro-2-furoate(2-)  (intracellular)
   Genes: MetaCyc_GJ72_2465_MONOMER
   KEGG R03307

11. Protocatechuate:oxygen 3,4-oxidoreductase (decyclizing), EC 1.13.11.3
   2 H(+) + 3-carboxy-cis,cis-muconate(3-) ⇌ 3,4-dihydroxybenzoate + dioxygen  (intracellular)
   KEGG R01631